Phosphatidylcholine Biosynthesis PC(22:1(13Z)/22:0) (SMP0014844, PW015715)

Organism: Homo sapiens
Category: Metabolite Pathway / Metabolic

Steps:
1. Ethanolamine + Adenosine triphosphate => Adenosine diphosphate + Hydrogen Ion + O-Phosphoethanolamine; enzyme: Choline kinase alpha (CHKA); EC 2.7.1.82
2. Cytidine triphosphate + O-Phosphoethanolamine => CDP-Ethanolamine + Pyrophosphate; enzyme: Ethanolamine-phosphate cytidylyltransferase (PCYT2); EC 2.7.7.14
3. CDP-Ethanolamine + DG(22:1(13Z)/22:0/0:0) => Cytidine monophosphate + PE(22:1(13Z)/22:0); enzyme: Choline/ethanolaminephosphotransferase 1 (CEPT1)
4. PE(22:1(13Z)/22:0) + S-Adenosylmethionine => S-Adenosylhomocysteine + PE-NMe(22:1(13Z)/22:0); enzyme: Phosphatidylethanolamine N-methyltransferase (PEMT)
5. PE-NMe(22:1(13Z)/22:0) + S-Adenosylmethionine => S-Adenosylhomocysteine + PE-NMe2(22:1(13Z)/22:0); enzyme: Phosphatidylethanolamine N-methyltransferase (PEMT); EC 2.1.1.71
6. PE-NMe2(22:1(13Z)/22:0) + S-Adenosylmethionine => S-Adenosylhomocysteine + PC(22:1(13Z)/22:0); enzyme: Phosphatidylethanolamine N-methyltransferase (PEMT); EC 2.1.1.71
7. Choline + Adenosine triphosphate => Adenosine diphosphate + Phosphorylcholine; enzyme: Choline kinase alpha (CHKA)
8. Cytidine triphosphate + Phosphorylcholine => CDP-Choline + Pyrophosphate; enzyme: Choline-phosphate cytidylyltransferase A (PCYT1A); EC 2.7.7.15
9. CDP-Choline + DG(22:1(13Z)/22:0/0:0) => Cytidine monophosphate + Hydrogen Ion + PC(22:1(13Z)/22:0); enzyme: Choline/ethanolaminephosphotransferase 1 (CEPT1)
10. PS(22:1(13Z)/22:0) => Carbon dioxide + PE(22:1(13Z)/22:0); enzyme: Phosphatidylserine decarboxylase proenzyme (PISD)

Proteins:
Phosphatidylethanolamine N-methyltransferase (PEMT, Q9UBM1); Phosphatidylserine decarboxylase proenzyme (PISD, Q9UG56); Ethanolamine-phosphate cytidylyltransferase (PCYT2, Q99447); Choline/ethanolaminephosphotransferase 1 (CEPT1, Q9Y6K0); Choline kinase alpha (CHKA, P35790); Choline-phosphate cytidylyltransferase A (PCYT1A, P49585)

Metabolites:
Adenosine diphosphate; Adenosine triphosphate; CDP-Choline; CDP-Ethanolamine; Carbon dioxide; Choline; Cytidine monophosphate; Cytidine triphosphate; DG(22:1(13Z)/22:0/0:0); Ethanolamine; Hydrogen Ion; O-Phosphoethanolamine; PC(22:1(13Z)/22:0); PE(22:1(13Z)/22:0); PE-NMe(22:1(13Z)/22:0); PE-NMe2(22:1(13Z)/22:0); PS(22:1(13Z)/22:0); Phosphorylcholine; Pyrophosphate; S-Adenosylhomocysteine; S-Adenosylmethionine

Summary:
Phosphatidylcholines (PC) are a class of phospholipids that incorporate a phosphocholine headgroup into a diacylglycerol backbone. They are the most abundant phospholipid in eukaryotic cell membranes and has both structural and signalling roles. In eukaryotes, there exist two phosphatidylcholine biosynthesis pathways: the Kennedy pathway and the methylation pathway. The Kennedy pathway begins with the direct phosphorylation of free choline into phosphocholine followed by conversion into CDP-choline and subsequently phosphatidylcholine. It is the major synthesis route in animals. The methylation pathway involves the 3 successive methylations of phosphatidylethanolamine to form phosphatidylcholine. The first reaction of the Kennedy pathway involves the cytosol-localized enzyme choline/ethanolamine kinase catalyzing the conversion of choline into phosphocholine. Second, choline-phosphate cytidylyltransferase, localized to the endoplasmic reticulum membrane, catalyzes the conversion of phosphocholine to CDP-choline. Last, choline/ethanolaminephosphotransferase catalyzes phosphatidylcholine biosynthesis from CDP-choline. It requires either magnesium or manganese ions as cofactors. A parallel Kennedy pathway forms phosphatidylethanolamine from ethanolamine - the only difference being a different enzyme, ethanolamine-phosphate cytidylyltransferase, catalyzing the second step. Phosphatidylethanolamine is also synthesized from phosphatidylserine in the mitochondrial membrane by phosphatidylserine decarboxylase. Phosphatidylethanolamine funnels into the methylation pathway in which phosphatidylethanolamine N-methyltransferase (PEMT) then catalyzes three sequential N-methylation steps to convert phosphatidylethanolamine to phosphatidylcholine. PEMT uses S-adenosyl-L-methionine as a methyl donor.

References:
PMID 19915674, PMID 22791820, PMID 10893425, PMID 24387990, PMID 24387991, PMID 7918629, PMID 9083101, PMID 14702039